Glycolysis / Gluconeogenesis in Bordetella genomosp 13 AU7206
Subsystem of EMBL GEMs Bordetella genomosp 13 AU7206, a genome-scale metabolic model of Bordetella genomosp 13 AU7206. It holds 20 reactions and 25 genes.
The model file names no subsystems; reactions are grouped by the subsystem or pathway that their identifiers have in BiGG, VMH, KEGG or MetaCyc, so a group may be only a fragment of its pathway.

reaction | equation | compartment | EC | gene rule | PMID
Alcohol dehydrogenase (ethanol, NADP) | Ethanol + NADP+ <=> Acetaldehyde + H+ + NADPH | cytosol | 1.1.1.1, 1.1.1.184, 1.1.1.2 | WP_086077956.1 or WP_086080038.1 | -
Enolase | D-Glycerate 2-phosphate <=> H2O + Phosphoenolpyruvate | cytosol | 4.2.1.11 | WP_086079586.1 | -
Pyruvate kinase | ADP + H+ + Phosphoenolpyruvate => ATP + Pyruvate | cytosol | 2.7.1.40 | WP_086079643.1 or WP_086080021.1 | -
Pyruvate dehydrogenase | CoA + NAD+ + Pyruvate => Acetyl-CoA + CO2 + NADH | cytosol | 2.3.1.12 | (WP_086078115.1 and WP_086078116.1 and WP_086078117.1) or (WP_086078116.1 and WP_086078117.1 and WP_086079551.1) | -
Phosphoenolpyruvate synthase | ATP + H2O + Pyruvate => AMP + 2 H+ + Phosphoenolpyruvate + Phosphate | cytosol | 2.7.9.2 | WP_086078025.1 | -
Fructose-bisphosphate aldolase | D-Fructose 1,6-bisphosphate <=> Dihydroxyacetone phosphate + Glyceraldehyde 3-phosphate | cytosol | 4.1.2.13 | WP_086079101.1 | -
Triose-phosphate isomerase | Dihydroxyacetone phosphate <=> Glyceraldehyde 3-phosphate | cytosol | 5.3.1.1 | WP_086079756.1 | -
Glyceraldehyde-3-phosphate dehydrogenase | Glyceraldehyde 3-phosphate + NAD+ + Phosphate <=> 3-Phospho-D-glyceroyl phosphate + H+ + NADH | cytosol | 1.2.1.59 | WP_086079123.1 | -
Phosphoglycerate kinase | 3-Phospho-D-glycerate + ATP <=> 3-Phospho-D-glyceroyl phosphate + ADP | cytosol | 2.7.2.3 | WP_086079122.1 | -
Fructose-bisphosphatase | D-Fructose 1,6-bisphosphate + H2O => D-Fructose 6-phosphate + Phosphate | cytosol | 3.1.3.11 | WP_086079360.1 | -
Glucose-6-phosphate isomerase | D-Glucose 6-phosphate <=> D-Fructose 6-phosphate | cytosol | 5.3.1.9 | WP_086077451.1 | -
Hexokinase (D-glucose:ATP) | ATP + D-Glucose => ADP + D-Glucose 6-phosphate + H+ | cytosol | 2.7.1.2 | - | -
PEPCK re | GTP + Oxaloacetate => CO2 + GDP + Phosphoenolpyruvate | cytosol | 4.1.1.32 | WP_086081001.1 | -
Phosphoglycerate mutase | D-Glycerate 2-phosphate <=> 3-Phospho-D-glycerate | cytosol | 5.4.2.12 | WP_086077062.1 or WP_086080512.1 | -
1,4-alpha-glucan branching enzyme (glycogen -> bglycogen) | Glycogen => Branching glycogen | cytosol | 2.4.1.18 | WP_086080970.1 | -
Glycogen phosphorylase | Branching glycogen + Phosphate => D-Glucose 1-phosphate | cytosol | 2.4.1.1 | WP_086077637.1 | -
Glucose-1-phosphate adenylyltransferase | ATP + D-Glucose 1-phosphate + H+ => ADPglucose + Diphosphate | cytosol | 2.7.7.27 | WP_086079922.1 | -
Glycogen synthase (ADPGlc) | ADPglucose => ADP + Glycogen + H+ | cytosol | 2.4.1.21 | WP_086077906.1 | -
Glycogen phosphorylase | Glycogen + Phosphate => D-Glucose 1-phosphate | cytosol | - | WP_086077637.1 or WP_086080970.1 | -
Glycogen debranching enzyme (bglycogen -> glycogen) | Branching glycogen => Glycogen | cytosol | 2.4.1.18 | WP_086077539.1 or WP_086077904.1 | -